NT5042 (franciscozorrilla/melanie_screen_GEMs): Aromatic Compounds Degradation, B Ketoadipate pathway
Organism: an organism or community that the file does not name
5 reactions and 2 genes.
The model file names no subsystems; reactions are grouped by the subsystem or pathway that their identifiers have in BiGG, VMH, KEGG or MetaCyc, so a group may be only a fragment of its pathway.

1. Catechol 1,2-dioxygenase;, EC 1.13.11.1
   O2 + Catechol -> 2 H+ + Cis,cis-Muconate  (cytosol)

2. Muconate cycloisomerase, EC 5.5.1.1
   H+ + Cis,cis-Muconate <-> Mucolactone  (cytosol)
   Genes: NC_014334_2_442

3. Mucolactone isomerase, EC 5.3.3.4
   Mucolactone <-> 5-Oxo-4,5-dihydrofuran-2-acetate  (cytosol)

4. 3-oxoadipate enol-lactone hydrolase, EC 3.1.1.24
   H2O + 5-Oxo-4,5-dihydrofuran-2-acetate -> H+ + 3-Oxoadipate  (cytosol)
   Genes: NC_014334_2_364

5. 3-oxoadipate CoA-transferase, EC 2.8.3.6
   Succinyl-CoA + 3-Oxoadipate -> 3-Oxoadipyl-CoA + Succinate  (cytosol)

Genes: NC_014334_2_442, NC_014334_2_364